AGORA 1.03 Eubacterium brachy ATCC 33089: Thiamine metabolism
Organism: Eubacterium brachy ATCC 33089
8 reactions and 12 genes.

1. 4-amino-5-hydroxymethyl-2-methylpyrimidine synthetase (AHMMPS)
   5-amino-1-(5-phospho-D-ribosyl)imidazole + Water -> 4-Amino-5-hydroxymethyl-2-methylpyrimidine + glycolaldehyde + 0.5 O2 + hydrogenphosphate  (cytosol)
   Genes: g.209880.CDS.159

2. hydroxymethylpyrimidine kinase (ATP) (HMPK1), EC 2.7.1.49
   4-Amino-5-hydroxymethyl-2-methylpyrimidine + ATP -> 4-Amino-2-methyl-5-phosphomethylpyrimidine + ADP + proton  (cytosol)
   Genes: g.209880.CDS.615

3. phosphomethylpyrimidine kinase (PMPK), EC 2.7.4.7
   4-Amino-2-methyl-5-phosphomethylpyrimidine + ATP -> 2-Methyl-4-amino-5-hydroxymethylpyrimidine diphosphate + ADP  (cytosol)
   Genes: g.209880.CDS.615

4. thiamine-phosphate diphosphorylase (TMPPP), EC 2.5.1.3
   2-Methyl-4-amino-5-hydroxymethylpyrimidine diphosphate + 4-Methyl-5-(2-phosphoethyl)-thiazole + proton -> Diphosphate + Thiamin monophosphate  (cytosol)
   Genes: g.209880.CDS.818 or g.209880.CDS.193

5. thiamine-phosphate kinase (TMPK), EC 2.7.4.16
   ATP + Thiamin monophosphate -> ADP + Thiamine diphosphate  (cytosol)
   Genes: g.209880.CDS.877

6. hydroxyethylthiazole kinase (HETZK), EC 2.7.1.50
   4-Methyl-5-(2-hydroxyethyl)-thiazole + ATP -> 4-Methyl-5-(2-phosphoethyl)-thiazole + ADP + proton  (cytosol)
   Genes: g.209880.CDS.941

7. thiazole phosphate synthesis (THZPSN)
   ATP + L-cysteine + 1-deoxy-D-xylulose 5-phosphate + L-tyrosine -> 4-Hydroxy-benzyl alcohol + 4-Methyl-5-(2-phosphoethyl)-thiazole + L-alanine + AMP + carbon dioxide + Water + proton + Diphosphate  (cytosol)
   Genes: g.209880.CDS.283 and g.209880.CDS.290 and g.209880.CDS.569 and unknown genes and (g.209880.CDS.643 or g.209880.CDS.1211)

8. Thiamin Pyrophosphokinase (Ec 2.7.6.2) (TMDPK)
   ATP + Thiamin -> AMP + proton + Thiamine diphosphate  (cytosol)
   Genes: g.209880.CDS.867